Starch and sucrose metabolism in Cutibacterium acnes HL103PA1
Subsystem of AGORA2 Cutibacterium acnes HL103PA1, a genome-scale metabolic model of Cutibacterium acnes HL103PA1, version 2.01. It holds 15 reactions and 24 genes.

1. 1,4-beta-D-Glucan glucohydrolase, EC 3.2.1.21
   cellobiose + H2O → 2 D-glucose  (cytosol)
   Genes: WP_002521691.1 or HMPREF9341_RS03650

2. Maltose phosphorylase, EC 2.4.1.8
   Maltose + phosphate ⇌ beta D-Glucose 1-phosphate + D-glucose  (cytosol)
   Genes: HMPREF9341_RS04025 and HMPREF9341_RS04025

3. alpha,alpha-Trehalose:orthophosphate beta-D-glucosyltransferase, EC 2.4.1.64
   phosphate + Trehalose ⇌ beta D-Glucose 1-phosphate + D-glucose  (cytosol)
   Genes: HMPREF9341_RS04025 and HMPREF9341_RS04025

4. Sucrose:sucrose 1F-beta-D-fructosyltransferase
   2 Sucrose ⇌ 1F-beta-D-Fructosylsucrose + D-glucose  (cytosol)
   Genes: WP_002514680.1 or HMPREF9341_RS00180

5. glycogen phosphorylase
   Glycogen + phosphate → D-Glucose 1-phosphate  (cytosol)
   Genes: WP_002512786.1 or HMPREF9341_RS08680

6. 3 phospho D glyceroyl phosphate alpha D glucose 1 phosphate 6 phosphotransferase
   3-Phospho-D-glyceroyl phosphate + D-Glucose 1-phosphate ⇌ 3-Phospho-D-glycerate + Alpha-D-Glucose 1,6-bisphosphate  (cytosol)
   Genes: WP_002520842.1 or HMPREF9341_RS08610 or WP_032499749.1

7. alpha,alpha-trehalose-phosphate synthase (UDP-forming), EC 2.4.1.15
   D-Glucose 6-phosphate + UDPglucose → H+ + alpha,alpha-Trehalose 6-phosphate + UDP  (cytosol)
   Genes: HMPREF9341_RS03310

8. trehalose-phosphatase, EC 3.1.3.12
   H2O + alpha,alpha-Trehalose 6-phosphate → phosphate + Trehalose  (cytosol)
   Genes: HMPREF9341_RS03315

9. maltose trehalose isomerase, EC 5.4.99.16
   Trehalose ⇌ Maltose  (cytosol)
   Genes: (WP_002521640.1 or HMPREF9341_RS04050) or (HMPREF9341_RS01815 or WP_002514099.1)

10. Amylomaltase (maltotriose), EC 2.4.1.25
   Maltose + maltotriose → D-glucose + Maltotetraose  (cytosol)
   Genes: HMPREF9341_RS00190

11. Amylomaltase (maltotetraose), EC 2.4.1.25
   Maltose + Maltotetraose → D-glucose + maltopentaose  (cytosol)
   Genes: HMPREF9341_RS00190

12. Amylomaltase (maltopentaose), EC 2.4.1.25
   Maltose + maltopentaose → D-glucose + Maltohexaose  (cytosol)
   Genes: HMPREF9341_RS00190

13. Amylomaltase (maltohexaose), EC 2.4.1.25
   Maltose + Maltohexaose → D-glucose + maltoheptaose  (cytosol)
   Genes: HMPREF9341_RS00190

14. Alpha-Glucosidase, EC 3.2.1.20
   H2O + Maltose → 2 D-glucose  (cytosol)
   Genes: (HMPREF9341_RS11830 or HMPREF9341_RS05545 or WP_002514406.1) or (WP_002521325.1 or HMPREF9341_RS06150)

15. Alpha, Alpha-Trehalase, EC 3.2.1.28
   H2O + Trehalose → 2 D-glucose  (cytosol)
   Genes: WP_002520882.1 or HMPREF9341_RS09125